One subsystem of AGORA2 Helicobacter pylori Hp A 16, a genome-scale metabolic model of Helicobacter pylori Hp A 16, version 2.01: 8 reactions and 11 genes.
Reactions are grouped by the subsystem they have in other AGORA2 strains.

reaction | equation | compartment | EC | gene rule | PMID
Phosphoacetylglucosamine Mutase | N-acetyl-D-glucosamine 6-phosphate(2-) ⇌ N-Acetyl-D-glucosamine 1-phosphate | cytoplasm | 5.4.2.3 | AYS11_RS06280 or WP_001172158.1 | -
UDP-N-Acetylglucosamine Diphosphorylase | N-Acetyl-D-glucosamine 1-phosphate + proton + UTP → Diphosphate + UDP-N-acetyl-alpha-D-glucosamine(2-) | cytoplasm | 2.7.7.23 | 992055.3.844_5_4.peg | -
UDP-N-Acetylglucosamine 4-Epimerase | UDP-N-acetyl-alpha-D-glucosamine(2-) ⇌ UDP-N-acetyl-D-galactosamine(2-) | cytoplasm | 5.1.3.7 | AYS11_RS02770 or WP_001196156.1 | -
UDP-N-acetylglucosamine acyltransferase | (R)-3-Hydroxytetradecanoyl-[acyl-carrier protein] + UDP-N-acetyl-alpha-D-glucosamine(2-) ⇌ acyl carrier protein + UDP-3-O-(3-hydroxytetradecanoyl)-N-acetylglucosamine | cytoplasm | 2.3.1.129 | AYS11_RS00070 or WP_000034100.1 | -
UDP-N-acetylglucosamine 1-carboxyvinyltransferase (EC 2.5.1.7) | Phosphoenolpyruvate + UDP-N-acetyl-alpha-D-glucosamine(2-) ⇌ hydrogenphosphate + UDP-N-acetyl-3-O-(1-carboxyvinyl)-D-glucosamine | cytoplasm | 2.5.1.7 | WP_000346480.1 or AYS11_RS03910 | -
CMP Sialic Acid Synthase | N-acetylneuraminate + CTP → CMP-N-acetyl-beta-neuraminate(2-) + Diphosphate | cytoplasm | 2.7.7.43 | AYS11_RS02030 | -
UDPglucosamine 4-epimerase | UDP-glucosamine ⇌ UDP-galactosamine | cytoplasm | - | WP_001196156.1 or AYS11_RS02770 | -
Glutamine-Fructose-6-Phosphate Transaminase | D-Fructose 6-phosphate + L-glutamine → D-Glucosamine 6-phosphate + L-glutamate | cytoplasm | 2.6.1.16 | 992055.3.1552.peg | -

Genes: AYS11_RS06280, WP_001172158.1, AYS11_RS02030, WP_001196156.1, AYS11_RS02770, 992055.3.1552.peg, AYS11_RS00070, WP_000034100.1, WP_000346480.1, AYS11_RS03910, 992055.3.844_5_4.peg

Subsystem: Aminosugar metabolism